Reactions with no subsystem in Saccharomyces cerevisiae S288C (part 25 of 121)
Subsystem of pcSecYeast_NG (edkerk/pcSecYeastSpecies), a genome-scale metabolic model of Saccharomyces cerevisiae S288C. It holds 21536 reactions and 874 genes.

5131. YCL025C_COPII_TransM_ERGL1B_sec_Sec12p_Sar1p_Sec23p_Sec24p_Bet1p_Bos1p_complex Pre budding complex forming for soluble proteins
   H2O + GTP + YCL025C => H+ + phosphate + GDP + YCL025C_COP_coated  (endoplasmic reticulum)

5132. YCL025C Mature
   YCL025C => YCL025C_mature  (Golgi)

5133. YCL035C_DSB_PDI_BIP_NEFS_complex Formation of folding complex with Kar2ATP and disulfide bond formation
   2.775 H2O + 2.775 ATP + YCL035C => 2.775 H+ + 2.775 phosphate + 2.775 ADP + YCL035C_Kar2ATPcplx  (endoplasmic reticulum)

5134. YCL035C_DSB_PDI_II_PDI1_ERV2_Ero1p_complex Formation of folding complex with Kar2ATP and disulfide bond formation
   PDI-ox + YCL035C_Kar2ATPcplx => PDI + YCL035C_DSB  (endoplasmic reticulum)

5135. YCL035C DSB ERAD misfold sec Kar2p complex
   3 H2O + 3 ATP + YCL035C_DSB => 3 H+ + 3 phosphate + 3 ADP + YCL035C_DSB_misf  (endoplasmic reticulum)

5136. YCL035C DSB ERAD2A sec Pdi1p complex
   2 glutathione + YCL035C_DSB_misf => 2 H+ + glutathione disulfide + YCL035C_DSB_misf_G1  (endoplasmic reticulum)

5137. YCL035C_DSB_ER no real function3
   YCL035C_DSB_misf_G1 => YCL035C_DSB_misf_G2  (endoplasmic reticulum)

5138. YCL035C_DSB_ER no real function4
   YCL035C_DSB_misf_G2 => YCL035C_DSB_misf_G3  (endoplasmic reticulum)

5139. YCL035C DSB GPImisfoldII
   YCL035C_DSB_misf_G3 => YCL035C_DSB_misf_G4  (endoplasmic reticulum)

5140. YCL035C_DSB_Survaliancecplx formation of misfoled protein_Yos9p_Hrd3p_Hrd1p_Usa1p_Der1p
   YCL035C_DSB_misf_G4 => YCL035C_DSB_misf_G5  (endoplasmic reticulum)

5141. YCL035C DSB cycle accumulation sec pdi1p ero1p complex
   10 oxygen + 20 glutathione + YCL035C_DSB_misf => 10 glutathione disulfide + 10 hydrogen peroxide + YCL035C_DSB_misf2  (endoplasmic reticulum)

5142. YCL035C DSB cycle accumulation sec acc kar2p complex
   30 H2O + 30 ATP + YCL035C_DSB_misf2 => 30 H+ + 30 phosphate + 30 ADP + YCL035C_DSB_misfolding_acc  (endoplasmic reticulum)

5143. YCL035C_DSB_s_COPII_normal_ERGL1A_sec_Sec12p_Sar1p_Sec23p_Sec24p_Erv29p_Bet1p_Bos1p_complex Pre budding complex forming for soluble proteins
   H2O + GTP + YCL035C_DSB => H+ + phosphate + GDP + YCL035C_DSB_COP_coated  (endoplasmic reticulum)

5144. PDI reoxidation ERO1
   oxygen + PDI => PDI-ox + hydrogen peroxide  (endoplasmic reticulum)
   Genes: PDI1 and ERO1 and IRE1

5145. PDI reoxidation GSSG
   2 glutathione + PDI-ox => glutathione disulfide + PDI  (endoplasmic reticulum)
   Genes: PDI1

5146. YCL043C_DSB_PDI_II_PDI1_ERV2_Ero1p_complex Formation of folding complex with Kar2ATP and disulfide bond formation
   2 PDI-ox + YCL043C_Kar2ATPcplx => 2 PDI + YCL043C_DSB  (endoplasmic reticulum)

5147. YCR083W_DSB_PDI_II_PDI1_ERV2_Ero1p_complex Formation of folding complex with Kar2ATP and disulfide bond formation
   PDI-ox + YCR083W_Kar2ATPcplx => PDI + YCR083W_DSB  (endoplasmic reticulum)

5148. YCR083W DSB ERAD misfold sec Kar2p complex
   3 H2O + 3 ATP + YCR083W_DSB => 3 H+ + 3 phosphate + 3 ADP + YCR083W_DSB_misf  (endoplasmic reticulum)

5149. YCR083W DSB ERAD2A sec Pdi1p complex
   2 glutathione + YCR083W_DSB_misf => 2 H+ + glutathione disulfide + YCR083W_DSB_misf_G1  (endoplasmic reticulum)

5150. YCR083W_DSB_ER no real function3
   YCR083W_DSB_misf_G1 => YCR083W_DSB_misf_G2  (endoplasmic reticulum)

5151. YCR083W_DSB_ER no real function4
   YCR083W_DSB_misf_G2 => YCR083W_DSB_misf_G3  (endoplasmic reticulum)

5152. YCR083W DSB GPImisfoldII
   YCR083W_DSB_misf_G3 => YCR083W_DSB_misf_G4  (endoplasmic reticulum)

5153. YCR083W_DSB_Survaliancecplx formation of misfoled protein_Yos9p_Hrd3p_Hrd1p_Usa1p_Der1p
   YCR083W_DSB_misf_G4 => YCR083W_DSB_misf_G5  (endoplasmic reticulum)

5154. YCR083W DSB cycle accumulation sec pdi1p ero1p complex
   10 oxygen + 20 glutathione + YCR083W_DSB_misf => 10 glutathione disulfide + 10 hydrogen peroxide + YCR083W_DSB_misf2  (endoplasmic reticulum)

5155. YCR083W DSB cycle accumulation sec acc kar2p complex
   30 H2O + 30 ATP + YCR083W_DSB_misf2 => 30 H+ + 30 phosphate + 30 ADP + YCR083W_DSB_misfolding_acc  (endoplasmic reticulum)

5156. YCR083W_DSB_s_COPII_normal_ERGL1A_sec_Sec12p_Sar1p_Sec23p_Sec24p_Erv29p_Bet1p_Bos1p_complex Pre budding complex forming for soluble proteins
   H2O + GTP + YCR083W_DSB => H+ + phosphate + GDP + YCR083W_DSB_COP_coated  (endoplasmic reticulum)

5157. YDR044W_DSB_PDI_II_PDI1_ERV2_Ero1p_complex Formation of folding complex with Kar2ATP and disulfide bond formation
   PDI-ox + YDR044W_Kar2ATPcplx => PDI + YDR044W_DSB  (endoplasmic reticulum)

5158. YDR044W DSB ERAD misfold sec Kar2p complex
   8 H2O + 8 ATP + YDR044W_DSB => 8 H+ + 8 phosphate + 8 ADP + YDR044W_DSB_misf  (endoplasmic reticulum)

5159. YDR044W DSB ERAD2A sec Pdi1p complex
   2 glutathione + YDR044W_DSB_misf => 2 H+ + glutathione disulfide + YDR044W_DSB_misf_G1  (endoplasmic reticulum)

5160. YDR044W_DSB_ER no real function3
   YDR044W_DSB_misf_G1 => YDR044W_DSB_misf_G2  (endoplasmic reticulum)

5161. YDR044W_DSB_ER no real function4
   YDR044W_DSB_misf_G2 => YDR044W_DSB_misf_G3  (endoplasmic reticulum)

5162. YDR044W DSB GPImisfoldII
   YDR044W_DSB_misf_G3 => YDR044W_DSB_misf_G4  (endoplasmic reticulum)

5163. YDR044W_DSB_Survaliancecplx formation of misfoled protein_Yos9p_Hrd3p_Hrd1p_Usa1p_Der1p
   YDR044W_DSB_misf_G4 => YDR044W_DSB_misf_G5  (endoplasmic reticulum)

5164. YDR044W DSB cycle accumulation sec pdi1p ero1p complex
   10 oxygen + 20 glutathione + YDR044W_DSB_misf => 10 glutathione disulfide + 10 hydrogen peroxide + YDR044W_DSB_misf2  (endoplasmic reticulum)

5165. YDR044W DSB cycle accumulation sec acc kar2p complex
   80 H2O + 80 ATP + YDR044W_DSB_misf2 => 80 H+ + 80 phosphate + 80 ADP + YDR044W_DSB_misfolding_acc  (endoplasmic reticulum)

5166. YDR044W_DSB_s_COPII_normal_ERGL1A_sec_Sec12p_Sar1p_Sec23p_Sec24p_Erv29p_Bet1p_Bos1p_complex Pre budding complex forming for soluble proteins
   H2O + GTP + YDR044W_DSB => H+ + phosphate + GDP + YDR044W_DSB_COP_coated  (endoplasmic reticulum)

5167. YDR353W_DSB_PDI_II_PDI1_ERV2_Ero1p_complex Formation of folding complex with Kar2ATP and disulfide bond formation
   PDI-ox + YDR353W_Kar2ATPcplx => PDI + YDR353W_DSB  (endoplasmic reticulum)

5168. YDR353W DSB ERAD misfold sec Kar2p complex
   8 H2O + 8 ATP + YDR353W_DSB => 8 H+ + 8 phosphate + 8 ADP + YDR353W_DSB_misf  (endoplasmic reticulum)

5169. YDR353W DSB ERAD2A sec Pdi1p complex
   2 glutathione + YDR353W_DSB_misf => 2 H+ + glutathione disulfide + YDR353W_DSB_misf_G1  (endoplasmic reticulum)

5170. YDR353W_DSB_ER no real function3
   YDR353W_DSB_misf_G1 => YDR353W_DSB_misf_G2  (endoplasmic reticulum)

5171. YDR353W_DSB_ER no real function4
   YDR353W_DSB_misf_G2 => YDR353W_DSB_misf_G3  (endoplasmic reticulum)

5172. YDR353W DSB GPImisfoldII
   YDR353W_DSB_misf_G3 => YDR353W_DSB_misf_G4  (endoplasmic reticulum)

5173. YDR353W_DSB_Survaliancecplx formation of misfoled protein_Yos9p_Hrd3p_Hrd1p_Usa1p_Der1p
   YDR353W_DSB_misf_G4 => YDR353W_DSB_misf_G5  (endoplasmic reticulum)

5174. YDR353W DSB cycle accumulation sec pdi1p ero1p complex
   10 oxygen + 20 glutathione + YDR353W_DSB_misf => 10 glutathione disulfide + 10 hydrogen peroxide + YDR353W_DSB_misf2  (endoplasmic reticulum)

5175. YDR353W DSB cycle accumulation sec acc kar2p complex
   80 H2O + 80 ATP + YDR353W_DSB_misf2 => 80 H+ + 80 phosphate + 80 ADP + YDR353W_DSB_misfolding_acc  (endoplasmic reticulum)

5176. YDR353W_DSB_s_COPII_normal_ERGL1A_sec_Sec12p_Sar1p_Sec23p_Sec24p_Erv29p_Bet1p_Bos1p_complex Pre budding complex forming for soluble proteins
   H2O + GTP + YDR353W_DSB => H+ + phosphate + GDP + YDR353W_DSB_COP_coated  (endoplasmic reticulum)

5177. YDR453C_DSB_PDI_II_PDI1_ERV2_Ero1p_complex Formation of folding complex with Kar2ATP and disulfide bond formation
   2 PDI-ox + YDR453C_Kar2ATPcplx => 2 PDI + YDR453C_DSB  (endoplasmic reticulum)

5178. YDR453C DSB ERAD misfold sec Kar2p complex
   5 H2O + 5 ATP + YDR453C_DSB => 5 H+ + 5 phosphate + 5 ADP + YDR453C_DSB_misf  (endoplasmic reticulum)

5179. YDR453C DSB ERAD2A sec Pdi1p complex
   4 glutathione + YDR453C_DSB_misf => 4 H+ + 2 glutathione disulfide + YDR453C_DSB_misf_G1  (endoplasmic reticulum)

5180. YDR453C_DSB_ER no real function3
   YDR453C_DSB_misf_G1 => YDR453C_DSB_misf_G2  (endoplasmic reticulum)

5181. YDR453C_DSB_ER no real function4
   YDR453C_DSB_misf_G2 => YDR453C_DSB_misf_G3  (endoplasmic reticulum)

5182. YDR453C DSB GPImisfoldII
   YDR453C_DSB_misf_G3 => YDR453C_DSB_misf_G4  (endoplasmic reticulum)

5183. YDR453C_DSB_Survaliancecplx formation of misfoled protein_Yos9p_Hrd3p_Hrd1p_Usa1p_Der1p
   YDR453C_DSB_misf_G4 => YDR453C_DSB_misf_G5  (endoplasmic reticulum)

5184. YDR453C DSB cycle accumulation sec pdi1p ero1p complex
   20 oxygen + 40 glutathione + YDR453C_DSB_misf => 20 glutathione disulfide + 20 hydrogen peroxide + YDR453C_DSB_misf2  (endoplasmic reticulum)

5185. YDR453C DSB cycle accumulation sec acc kar2p complex
   50 H2O + 50 ATP + YDR453C_DSB_misf2 => 50 H+ + 50 phosphate + 50 ADP + YDR453C_DSB_misfolding_acc  (endoplasmic reticulum)

5186. YDR453C_DSB_s_COPII_normal_ERGL1A_sec_Sec12p_Sar1p_Sec23p_Sec24p_Erv29p_Bet1p_Bos1p_complex Pre budding complex forming for soluble proteins
   H2O + GTP + YDR453C_DSB => H+ + phosphate + GDP + YDR453C_DSB_COP_coated  (endoplasmic reticulum)

5187. YDR513W_DSB_PDI_II_PDI1_ERV2_Ero1p_complex Formation of folding complex with Kar2ATP and disulfide bond formation
   PDI-ox + YDR513W_Kar2ATPcplx => PDI + YDR513W_DSB  (endoplasmic reticulum)

5188. YDR513W DSB ERAD misfold sec Kar2p complex
   4 H2O + 4 ATP + YDR513W_DSB => 4 H+ + 4 phosphate + 4 ADP + YDR513W_DSB_misf  (endoplasmic reticulum)

5189. YDR513W DSB ERAD2A sec Pdi1p complex
   2 glutathione + YDR513W_DSB_misf => 2 H+ + glutathione disulfide + YDR513W_DSB_misf_G1  (endoplasmic reticulum)

5190. YDR513W_DSB_ER no real function3
   YDR513W_DSB_misf_G1 => YDR513W_DSB_misf_G2  (endoplasmic reticulum)

5191. YDR513W_DSB_ER no real function4
   YDR513W_DSB_misf_G2 => YDR513W_DSB_misf_G3  (endoplasmic reticulum)

5192. YDR513W DSB GPImisfoldII
   YDR513W_DSB_misf_G3 => YDR513W_DSB_misf_G4  (endoplasmic reticulum)

5193. YDR513W_DSB_Survaliancecplx formation of misfoled protein_Yos9p_Hrd3p_Hrd1p_Usa1p_Der1p
   YDR513W_DSB_misf_G4 => YDR513W_DSB_misf_G5  (endoplasmic reticulum)

5194. YDR513W DSB cycle accumulation sec pdi1p ero1p complex
   10 oxygen + 20 glutathione + YDR513W_DSB_misf => 10 glutathione disulfide + 10 hydrogen peroxide + YDR513W_DSB_misf2  (endoplasmic reticulum)

5195. YDR513W DSB cycle accumulation sec acc kar2p complex
   40 H2O + 40 ATP + YDR513W_DSB_misf2 => 40 H+ + 40 phosphate + 40 ADP + YDR513W_DSB_misfolding_acc  (endoplasmic reticulum)

5196. YDR513W_DSB_s_COPII_normal_ERGL1A_sec_Sec12p_Sar1p_Sec23p_Sec24p_Erv29p_Bet1p_Bos1p_complex Pre budding complex forming for soluble proteins
   H2O + GTP + YDR513W_DSB => H+ + phosphate + GDP + YDR513W_DSB_COP_coated  (endoplasmic reticulum)

5197. YEL024W_DSB_PDI_II_PDI1_ERV2_Ero1p_complex Formation of folding complex with Kar2ATP and disulfide bond formation
   PDI-ox + YEL024W_Kar2ATPcplx => PDI + YEL024W_DSB  (endoplasmic reticulum)

5198. YEL024W DSB ERAD misfold sec Kar2p complex
   5 H2O + 5 ATP + YEL024W_DSB => 5 H+ + 5 phosphate + 5 ADP + YEL024W_DSB_misf  (endoplasmic reticulum)

5199. YEL024W DSB ERAD2A sec Pdi1p complex
   2 glutathione + YEL024W_DSB_misf => 2 H+ + glutathione disulfide + YEL024W_DSB_misf_G1  (endoplasmic reticulum)

5200. YEL024W_DSB_ER no real function3
   YEL024W_DSB_misf_G1 => YEL024W_DSB_misf_G2  (endoplasmic reticulum)

5201. YEL024W_DSB_ER no real function4
   YEL024W_DSB_misf_G2 => YEL024W_DSB_misf_G3  (endoplasmic reticulum)

5202. YEL024W DSB GPImisfoldII
   YEL024W_DSB_misf_G3 => YEL024W_DSB_misf_G4  (endoplasmic reticulum)

5203. YEL024W_DSB_Survaliancecplx formation of misfoled protein_Yos9p_Hrd3p_Hrd1p_Usa1p_Der1p
   YEL024W_DSB_misf_G4 => YEL024W_DSB_misf_G5  (endoplasmic reticulum)

5204. YEL024W DSB cycle accumulation sec pdi1p ero1p complex
   10 oxygen + 20 glutathione + YEL024W_DSB_misf => 10 glutathione disulfide + 10 hydrogen peroxide + YEL024W_DSB_misf2  (endoplasmic reticulum)

5205. YEL024W DSB cycle accumulation sec acc kar2p complex
   50 H2O + 50 ATP + YEL024W_DSB_misf2 => 50 H+ + 50 phosphate + 50 ADP + YEL024W_DSB_misfolding_acc  (endoplasmic reticulum)

5206. YEL024W_DSB_s_COPII_normal_ERGL1A_sec_Sec12p_Sar1p_Sec23p_Sec24p_Erv29p_Bet1p_Bos1p_complex Pre budding complex forming for soluble proteins
   H2O + GTP + YEL024W_DSB => H+ + phosphate + GDP + YEL024W_DSB_COP_coated  (endoplasmic reticulum)

5207. YER070W_DSB_PDI_II_PDI1_ERV2_Ero1p_complex Formation of folding complex with Kar2ATP and disulfide bond formation
   PDI-ox + YER070W_Kar2ATPcplx => PDI + YER070W_DSB  (endoplasmic reticulum)

5208. YER070W DSB ERAD misfold sec Kar2p complex
   22 H2O + 22 ATP + YER070W_DSB => 22 H+ + 22 phosphate + 22 ADP + YER070W_DSB_misf  (endoplasmic reticulum)

5209. YER070W DSB ERAD2A sec Pdi1p complex
   2 glutathione + YER070W_DSB_misf => 2 H+ + glutathione disulfide + YER070W_DSB_misf_G1  (endoplasmic reticulum)

5210. YER070W_DSB_ER no real function3
   YER070W_DSB_misf_G1 => YER070W_DSB_misf_G2  (endoplasmic reticulum)

5211. YER070W_DSB_ER no real function4
   YER070W_DSB_misf_G2 => YER070W_DSB_misf_G3  (endoplasmic reticulum)

5212. YER070W DSB GPImisfoldII
   YER070W_DSB_misf_G3 => YER070W_DSB_misf_G4  (endoplasmic reticulum)

5213. YER070W_DSB_Survaliancecplx formation of misfoled protein_Yos9p_Hrd3p_Hrd1p_Usa1p_Der1p
   YER070W_DSB_misf_G4 => YER070W_DSB_misf_G5  (endoplasmic reticulum)

5214. YER070W DSB cycle accumulation sec pdi1p ero1p complex
   10 oxygen + 20 glutathione + YER070W_DSB_misf => 10 glutathione disulfide + 10 hydrogen peroxide + YER070W_DSB_misf2  (endoplasmic reticulum)

5215. YER070W DSB cycle accumulation sec acc kar2p complex
   220 H2O + 220 ATP + YER070W_DSB_misf2 => 220 H+ + 220 phosphate + 220 ADP + YER070W_DSB_misfolding_acc  (endoplasmic reticulum)

5216. YER070W_DSB_s_COPII_normal_ERGL1A_sec_Sec12p_Sar1p_Sec23p_Sec24p_Erv29p_Bet1p_Bos1p_complex Pre budding complex forming for soluble proteins
   H2O + GTP + YER070W_DSB => H+ + phosphate + GDP + YER070W_DSB_COP_coated  (endoplasmic reticulum)

5217. YFL018C_DSB_PDI_II_PDI1_ERV2_Ero1p_complex Formation of folding complex with Kar2ATP and disulfide bond formation
   PDI-ox + YFL018C_Kar2ATPcplx => PDI + YFL018C_DSB  (endoplasmic reticulum)

5218. YFL018C DSB ERAD misfold sec Kar2p complex
   13 H2O + 13 ATP + YFL018C_DSB => 13 H+ + 13 phosphate + 13 ADP + YFL018C_DSB_misf  (endoplasmic reticulum)

5219. YFL018C DSB ERAD2A sec Pdi1p complex
   2 glutathione + YFL018C_DSB_misf => 2 H+ + glutathione disulfide + YFL018C_DSB_misf_G1  (endoplasmic reticulum)

5220. YFL018C_DSB_ER no real function3
   YFL018C_DSB_misf_G1 => YFL018C_DSB_misf_G2  (endoplasmic reticulum)

5221. YFL018C_DSB_ER no real function4
   YFL018C_DSB_misf_G2 => YFL018C_DSB_misf_G3  (endoplasmic reticulum)

5222. YFL018C DSB GPImisfoldII
   YFL018C_DSB_misf_G3 => YFL018C_DSB_misf_G4  (endoplasmic reticulum)

5223. YFL018C_DSB_Survaliancecplx formation of misfoled protein_Yos9p_Hrd3p_Hrd1p_Usa1p_Der1p
   YFL018C_DSB_misf_G4 => YFL018C_DSB_misf_G5  (endoplasmic reticulum)

5224. YFL018C DSB cycle accumulation sec pdi1p ero1p complex
   10 oxygen + 20 glutathione + YFL018C_DSB_misf => 10 glutathione disulfide + 10 hydrogen peroxide + YFL018C_DSB_misf2  (endoplasmic reticulum)

5225. YFL018C DSB cycle accumulation sec acc kar2p complex
   130 H2O + 130 ATP + YFL018C_DSB_misf2 => 130 H+ + 130 phosphate + 130 ADP + YFL018C_DSB_misfolding_acc  (endoplasmic reticulum)

5226. YFL018C_DSB_s_COPII_normal_ERGL1A_sec_Sec12p_Sar1p_Sec23p_Sec24p_Erv29p_Bet1p_Bos1p_complex Pre budding complex forming for soluble proteins
   H2O + GTP + YFL018C_DSB => H+ + phosphate + GDP + YFL018C_DSB_COP_coated  (endoplasmic reticulum)

5227. YGR209C_DSB_PDI_II_PDI1_ERV2_Ero1p_complex Formation of folding complex with Kar2ATP and disulfide bond formation
   PDI-ox + YGR209C_Kar2ATPcplx => PDI + YGR209C_DSB  (endoplasmic reticulum)

5228. YGR209C DSB ERAD misfold sec Kar2p complex
   3 H2O + 3 ATP + YGR209C_DSB => 3 H+ + 3 phosphate + 3 ADP + YGR209C_DSB_misf  (endoplasmic reticulum)

5229. YGR209C DSB ERAD2A sec Pdi1p complex
   2 glutathione + YGR209C_DSB_misf => 2 H+ + glutathione disulfide + YGR209C_DSB_misf_G1  (endoplasmic reticulum)

5230. YGR209C_DSB_ER no real function3
   YGR209C_DSB_misf_G1 => YGR209C_DSB_misf_G2  (endoplasmic reticulum)

5231. YGR209C_DSB_ER no real function4
   YGR209C_DSB_misf_G2 => YGR209C_DSB_misf_G3  (endoplasmic reticulum)

5232. YGR209C DSB GPImisfoldII
   YGR209C_DSB_misf_G3 => YGR209C_DSB_misf_G4  (endoplasmic reticulum)

5233. YGR209C_DSB_Survaliancecplx formation of misfoled protein_Yos9p_Hrd3p_Hrd1p_Usa1p_Der1p
   YGR209C_DSB_misf_G4 => YGR209C_DSB_misf_G5  (endoplasmic reticulum)

5234. YGR209C DSB cycle accumulation sec pdi1p ero1p complex
   10 oxygen + 20 glutathione + YGR209C_DSB_misf => 10 glutathione disulfide + 10 hydrogen peroxide + YGR209C_DSB_misf2  (endoplasmic reticulum)

5235. YGR209C DSB cycle accumulation sec acc kar2p complex
   30 H2O + 30 ATP + YGR209C_DSB_misf2 => 30 H+ + 30 phosphate + 30 ADP + YGR209C_DSB_misfolding_acc  (endoplasmic reticulum)

5236. YGR209C_DSB_s_COPII_normal_ERGL1A_sec_Sec12p_Sar1p_Sec23p_Sec24p_Erv29p_Bet1p_Bos1p_complex Pre budding complex forming for soluble proteins
   H2O + GTP + YGR209C_DSB => H+ + phosphate + GDP + YGR209C_DSB_COP_coated  (endoplasmic reticulum)

5237. YHR106W_DSB_PDI_II_PDI1_ERV2_Ero1p_complex Formation of folding complex with Kar2ATP and disulfide bond formation
   PDI-ox + YHR106W_Kar2ATPcplx => PDI + YHR106W_DSB  (endoplasmic reticulum)

5238. YHR106W DSB ERAD misfold sec Kar2p complex
   9 H2O + 9 ATP + YHR106W_DSB => 9 H+ + 9 phosphate + 9 ADP + YHR106W_DSB_misf  (endoplasmic reticulum)

5239. YHR106W DSB ERAD2A sec Pdi1p complex
   2 glutathione + YHR106W_DSB_misf => 2 H+ + glutathione disulfide + YHR106W_DSB_misf_G1  (endoplasmic reticulum)

5240. YHR106W_DSB_ER no real function3
   YHR106W_DSB_misf_G1 => YHR106W_DSB_misf_G2  (endoplasmic reticulum)

5241. YHR106W_DSB_ER no real function4
   YHR106W_DSB_misf_G2 => YHR106W_DSB_misf_G3  (endoplasmic reticulum)

5242. YHR106W DSB GPImisfoldII
   YHR106W_DSB_misf_G3 => YHR106W_DSB_misf_G4  (endoplasmic reticulum)

5243. YHR106W_DSB_Survaliancecplx formation of misfoled protein_Yos9p_Hrd3p_Hrd1p_Usa1p_Der1p
   YHR106W_DSB_misf_G4 => YHR106W_DSB_misf_G5  (endoplasmic reticulum)

5244. YHR106W DSB cycle accumulation sec pdi1p ero1p complex
   10 oxygen + 20 glutathione + YHR106W_DSB_misf => 10 glutathione disulfide + 10 hydrogen peroxide + YHR106W_DSB_misf2  (endoplasmic reticulum)

5245. YHR106W DSB cycle accumulation sec acc kar2p complex
   90 H2O + 90 ATP + YHR106W_DSB_misf2 => 90 H+ + 90 phosphate + 90 ADP + YHR106W_DSB_misfolding_acc  (endoplasmic reticulum)

5246. YHR106W_DSB_s_COPII_normal_ERGL1A_sec_Sec12p_Sar1p_Sec23p_Sec24p_Erv29p_Bet1p_Bos1p_complex Pre budding complex forming for soluble proteins
   H2O + GTP + YHR106W_DSB => H+ + phosphate + GDP + YHR106W_DSB_COP_coated  (endoplasmic reticulum)

5247. YIL010W_DSB_PDI_II_PDI1_ERV2_Ero1p_complex Formation of folding complex with Kar2ATP and disulfide bond formation
   PDI-ox + YIL010W_Kar2ATPcplx => PDI + YIL010W_DSB  (endoplasmic reticulum)

5248. YIL010W DSB ERAD misfold sec Kar2p complex
   5 H2O + 5 ATP + YIL010W_DSB => 5 H+ + 5 phosphate + 5 ADP + YIL010W_DSB_misf  (endoplasmic reticulum)

5249. YIL010W DSB ERAD2A sec Pdi1p complex
   2 glutathione + YIL010W_DSB_misf => 2 H+ + glutathione disulfide + YIL010W_DSB_misf_G1  (endoplasmic reticulum)

5250. YIL010W_DSB_ER no real function3
   YIL010W_DSB_misf_G1 => YIL010W_DSB_misf_G2  (endoplasmic reticulum)

5251. YIL010W_DSB_ER no real function4
   YIL010W_DSB_misf_G2 => YIL010W_DSB_misf_G3  (endoplasmic reticulum)

5252. YIL010W DSB GPImisfoldII
   YIL010W_DSB_misf_G3 => YIL010W_DSB_misf_G4  (endoplasmic reticulum)

5253. YIL010W_DSB_Survaliancecplx formation of misfoled protein_Yos9p_Hrd3p_Hrd1p_Usa1p_Der1p
   YIL010W_DSB_misf_G4 => YIL010W_DSB_misf_G5  (endoplasmic reticulum)

5254. YIL010W DSB cycle accumulation sec pdi1p ero1p complex
   10 oxygen + 20 glutathione + YIL010W_DSB_misf => 10 glutathione disulfide + 10 hydrogen peroxide + YIL010W_DSB_misf2  (endoplasmic reticulum)

5255. YIL010W DSB cycle accumulation sec acc kar2p complex
   50 H2O + 50 ATP + YIL010W_DSB_misf2 => 50 H+ + 50 phosphate + 50 ADP + YIL010W_DSB_misfolding_acc  (endoplasmic reticulum)

5256. YIL010W_DSB_s_COPII_normal_ERGL1A_sec_Sec12p_Sar1p_Sec23p_Sec24p_Erv29p_Bet1p_Bos1p_complex Pre budding complex forming for soluble proteins
   H2O + GTP + YIL010W_DSB => H+ + phosphate + GDP + YIL010W_DSB_COP_coated  (endoplasmic reticulum)

5257. YIL066C_DSB_PDI_II_PDI1_ERV2_Ero1p_complex Formation of folding complex with Kar2ATP and disulfide bond formation
   PDI-ox + YIL066C_Kar2ATPcplx => PDI + YIL066C_DSB  (endoplasmic reticulum)

5258. YIL066C DSB ERAD misfold sec Kar2p complex
   22 H2O + 22 ATP + YIL066C_DSB => 22 H+ + 22 phosphate + 22 ADP + YIL066C_DSB_misf  (endoplasmic reticulum)

5259. YIL066C DSB ERAD2A sec Pdi1p complex
   2 glutathione + YIL066C_DSB_misf => 2 H+ + glutathione disulfide + YIL066C_DSB_misf_G1  (endoplasmic reticulum)

5260. YIL066C_DSB_ER no real function3
   YIL066C_DSB_misf_G1 => YIL066C_DSB_misf_G2  (endoplasmic reticulum)

5261. YIL066C_DSB_ER no real function4
   YIL066C_DSB_misf_G2 => YIL066C_DSB_misf_G3  (endoplasmic reticulum)

5262. YIL066C DSB GPImisfoldII
   YIL066C_DSB_misf_G3 => YIL066C_DSB_misf_G4  (endoplasmic reticulum)

5263. YIL066C_DSB_Survaliancecplx formation of misfoled protein_Yos9p_Hrd3p_Hrd1p_Usa1p_Der1p
   YIL066C_DSB_misf_G4 => YIL066C_DSB_misf_G5  (endoplasmic reticulum)

5264. YIL066C DSB cycle accumulation sec pdi1p ero1p complex
   10 oxygen + 20 glutathione + YIL066C_DSB_misf => 10 glutathione disulfide + 10 hydrogen peroxide + YIL066C_DSB_misf2  (endoplasmic reticulum)

5265. YIL066C DSB cycle accumulation sec acc kar2p complex
   220 H2O + 220 ATP + YIL066C_DSB_misf2 => 220 H+ + 220 phosphate + 220 ADP + YIL066C_DSB_misfolding_acc  (endoplasmic reticulum)

5266. YIL066C_DSB_s_COPII_normal_ERGL1A_sec_Sec12p_Sar1p_Sec23p_Sec24p_Erv29p_Bet1p_Bos1p_complex Pre budding complex forming for soluble proteins
   H2O + GTP + YIL066C_DSB => H+ + phosphate + GDP + YIL066C_DSB_COP_coated  (endoplasmic reticulum)

5267. YIR037W_DSB_PDI_II_PDI1_ERV2_Ero1p_complex Formation of folding complex with Kar2ATP and disulfide bond formation
   2 PDI-ox + YIR037W_Kar2ATPcplx => 2 PDI + YIR037W_DSB  (endoplasmic reticulum)

5268. YIR037W DSB ERAD misfold sec Kar2p complex
   4 H2O + 4 ATP + YIR037W_DSB => 4 H+ + 4 phosphate + 4 ADP + YIR037W_DSB_misf  (endoplasmic reticulum)

5269. YIR037W DSB ERAD2A sec Pdi1p complex
   4 glutathione + YIR037W_DSB_misf => 4 H+ + 2 glutathione disulfide + YIR037W_DSB_misf_G1  (endoplasmic reticulum)

5270. YIR037W_DSB_ER no real function3
   YIR037W_DSB_misf_G1 => YIR037W_DSB_misf_G2  (endoplasmic reticulum)

5271. YIR037W_DSB_ER no real function4
   YIR037W_DSB_misf_G2 => YIR037W_DSB_misf_G3  (endoplasmic reticulum)

5272. YIR037W DSB GPImisfoldII
   YIR037W_DSB_misf_G3 => YIR037W_DSB_misf_G4  (endoplasmic reticulum)

5273. YIR037W_DSB_Survaliancecplx formation of misfoled protein_Yos9p_Hrd3p_Hrd1p_Usa1p_Der1p
   YIR037W_DSB_misf_G4 => YIR037W_DSB_misf_G5  (endoplasmic reticulum)

5274. YIR037W DSB cycle accumulation sec pdi1p ero1p complex
   20 oxygen + 40 glutathione + YIR037W_DSB_misf => 20 glutathione disulfide + 20 hydrogen peroxide + YIR037W_DSB_misf2  (endoplasmic reticulum)

5275. YIR037W DSB cycle accumulation sec acc kar2p complex
   40 H2O + 40 ATP + YIR037W_DSB_misf2 => 40 H+ + 40 phosphate + 40 ADP + YIR037W_DSB_misfolding_acc  (endoplasmic reticulum)

5276. YIR037W_DSB_s_COPII_normal_ERGL1A_sec_Sec12p_Sar1p_Sec23p_Sec24p_Erv29p_Bet1p_Bos1p_complex Pre budding complex forming for soluble proteins
   H2O + GTP + YIR037W_DSB => H+ + phosphate + GDP + YIR037W_DSB_COP_coated  (endoplasmic reticulum)

5277. YJR104C_DSB_PDI_II_PDI1_ERV2_Ero1p_complex Formation of folding complex with Kar2ATP and disulfide bond formation
   2 PDI-ox + YJR104C_Kar2ATPcplx => 2 PDI + YJR104C_DSB  (endoplasmic reticulum)

5278. YJR104C DSB ERAD misfold sec Kar2p complex
   4 H2O + 4 ATP + YJR104C_DSB => 4 H+ + 4 phosphate + 4 ADP + YJR104C_DSB_misf  (endoplasmic reticulum)

5279. YJR104C DSB ERAD2A sec Pdi1p complex
   4 glutathione + YJR104C_DSB_misf => 4 H+ + 2 glutathione disulfide + YJR104C_DSB_misf_G1  (endoplasmic reticulum)

5280. YJR104C_DSB_ER no real function3
   YJR104C_DSB_misf_G1 => YJR104C_DSB_misf_G2  (endoplasmic reticulum)

5281. YJR104C_DSB_ER no real function4
   YJR104C_DSB_misf_G2 => YJR104C_DSB_misf_G3  (endoplasmic reticulum)

5282. YJR104C DSB GPImisfoldII
   YJR104C_DSB_misf_G3 => YJR104C_DSB_misf_G4  (endoplasmic reticulum)

5283. YJR104C_DSB_Survaliancecplx formation of misfoled protein_Yos9p_Hrd3p_Hrd1p_Usa1p_Der1p
   YJR104C_DSB_misf_G4 => YJR104C_DSB_misf_G5  (endoplasmic reticulum)

5284. YJR104C DSB cycle accumulation sec pdi1p ero1p complex
   20 oxygen + 40 glutathione + YJR104C_DSB_misf => 20 glutathione disulfide + 20 hydrogen peroxide + YJR104C_DSB_misf2  (endoplasmic reticulum)

5285. YJR104C DSB cycle accumulation sec acc kar2p complex
   40 H2O + 40 ATP + YJR104C_DSB_misf2 => 40 H+ + 40 phosphate + 40 ADP + YJR104C_DSB_misfolding_acc  (endoplasmic reticulum)

5286. YJR104C_DSB_s_COPII_normal_ERGL1A_sec_Sec12p_Sar1p_Sec23p_Sec24p_Erv29p_Bet1p_Bos1p_complex Pre budding complex forming for soluble proteins
   H2O + GTP + YJR104C_DSB => H+ + phosphate + GDP + YJR104C_DSB_COP_coated  (endoplasmic reticulum)

5287. YJR131W_DSB_PDI_II_PDI1_ERV2_Ero1p_complex Formation of folding complex with Kar2ATP and disulfide bond formation
   2 PDI-ox + YJR131W_Kar2ATPcplx => 2 PDI + YJR131W_DSB  (endoplasmic reticulum)

5288. YJR131W_DSB_ERNG_NG_OSTC_complex ER N-glycosylation
   3 Glucose(3)Mannose(9)GlucoseNAc(2)-PP-dolichol + YJR131W_DSB => 3 dolichyl phosphate + YJR131W_DSB_G3M9  (endoplasmic reticulum)

5289. YJR131W_DSB_ERNG_FLI_NG_Cwh41p_complex ER Glycan trimming I
   3 H2O + YJR131W_DSB_G3M9 => 3 D-glucose + YJR131W_DSB_G2M9  (endoplasmic reticulum)

5290. YJR131W_DSB_ERNG_FLII_NG_Rot2p_complex ER Glycan trimming II
   3 H2O + YJR131W_DSB_G2M9 => 3 D-glucose + YJR131W_DSB_G1M9  (endoplasmic reticulum)

5291. YJR131W_DSB_ERNG_FLIII_NG_Rot2p_complex ER Glycan trimming III
   3 H2O + YJR131W_DSB_G1M9 => 3 D-glucose + YJR131W_DSB_M9  (endoplasmic reticulum)

5292. YJR131W_DSB_ERNG_FLIV_NG_Mns1p_complex ER demanosylation I
   3 H2O + YJR131W_DSB_M9 => 3 D-mannose + YJR131W_DSB_M8  (endoplasmic reticulum)

5293. YJR131W_DSB_M8_COPII_TransM_ERGL1B_sec_Sec12p_Sar1p_Sec23p_Sec24p_Bet1p_Bos1p_complex Pre budding complex forming for soluble proteins
   H2O + GTP + YJR131W_DSB_M8 => H+ + phosphate + GDP + YJR131W_DSB_M8_COP_coated  (endoplasmic reticulum)

5294. YJR131W DSB M9 ERAD misfold sec Kar2p complex
   14 H2O + 14 ATP + YJR131W_DSB_M9 => 14 H+ + 14 phosphate + 14 ADP + YJR131W_DSB_M9_misf  (endoplasmic reticulum)

5295. YJR131W DSB M9 ERAD2A sec Pdi1p complex
   4 glutathione + YJR131W_DSB_M9_misf => 4 H+ + 2 glutathione disulfide + YJR131W_DSB_M9_misf_G1  (endoplasmic reticulum)

5296. YJR131W_DSB_M9_ER demanosylation_s_ERAD3A_sec_Mns1p_complex
   3 H2O + YJR131W_DSB_M9_misf_G1 => 3 D-mannose + YJR131W_DSB_M9_misf_G2  (endoplasmic reticulum)

5297. YJR131W_DSB_M9_ERNG_FL_NG_Htm1p_Pdi1P complex ER demanosylation
   3 H2O + YJR131W_DSB_M9_misf_G2 => 3 D-mannose + YJR131W_DSB_M9_misf_G3  (endoplasmic reticulum)

5298. YJR131W DSB M9 GPImisfoldII
   YJR131W_DSB_M9_misf_G3 => YJR131W_DSB_M9_misf_G4  (endoplasmic reticulum)

5299. YJR131W DSB M9 sec Cue1p Ubc6p Ubc7p Hrd1p Hrd3p Der1p complex
   YJR131W_DSB_M9_misf_G4 => YJR131W_DSB_M9_misf_G5  (endoplasmic reticulum)

5300. YJR131W DSB M9 ERADM2 sec Cue1p Ubc6p Ubc7p Doa10p complex
   YJR131W_DSB_M9_misf_G4 => YJR131W_DSB_M9_misf_G5  (endoplasmic reticulum)

5301. YJR131W DSB M9 cycle accumulation sec pdi1p ero1p complex
   20 oxygen + 40 glutathione + YJR131W_DSB_M9_misf => 20 glutathione disulfide + 20 hydrogen peroxide + YJR131W_DSB_M9_misf2  (endoplasmic reticulum)

5302. YJR131W DSB M9 cycle accumulation sec acc kar2p complex
   140 H2O + 140 ATP + YJR131W_DSB_M9_misf2 => 140 H+ + 140 phosphate + 140 ADP + YJR131W_DSB_M9_misfolding_acc  (endoplasmic reticulum)

5303. YLR038C_DSB_PDI_II_PDI1_ERV2_Ero1p_complex Formation of folding complex with Kar2ATP and disulfide bond formation
   2 PDI-ox + YLR038C_Kar2ATPcplx => 2 PDI + YLR038C_DSB  (endoplasmic reticulum)

5304. YLR038C DSB ERAD misfold sec Kar2p complex
   2 H2O + 2 ATP + YLR038C_DSB => 2 H+ + 2 phosphate + 2 ADP + YLR038C_DSB_misf  (endoplasmic reticulum)

5305. YLR038C DSB ERAD2A sec Pdi1p complex
   4 glutathione + YLR038C_DSB_misf => 4 H+ + 2 glutathione disulfide + YLR038C_DSB_misf_G1  (endoplasmic reticulum)

5306. YLR038C_DSB_ER no real function3
   YLR038C_DSB_misf_G1 => YLR038C_DSB_misf_G2  (endoplasmic reticulum)

5307. YLR038C_DSB_ER no real function4
   YLR038C_DSB_misf_G2 => YLR038C_DSB_misf_G3  (endoplasmic reticulum)

5308. YLR038C DSB GPImisfoldII
   YLR038C_DSB_misf_G3 => YLR038C_DSB_misf_G4  (endoplasmic reticulum)

5309. YLR038C_DSB_Survaliancecplx formation of misfoled protein_Yos9p_Hrd3p_Hrd1p_Usa1p_Der1p
   YLR038C_DSB_misf_G4 => YLR038C_DSB_misf_G5  (endoplasmic reticulum)

5310. YLR038C DSB cycle accumulation sec pdi1p ero1p complex
   20 oxygen + 40 glutathione + YLR038C_DSB_misf => 20 glutathione disulfide + 20 hydrogen peroxide + YLR038C_DSB_misf2  (endoplasmic reticulum)

5311. YLR038C DSB cycle accumulation sec acc kar2p complex
   20 H2O + 20 ATP + YLR038C_DSB_misf2 => 20 H+ + 20 phosphate + 20 ADP + YLR038C_DSB_misfolding_acc  (endoplasmic reticulum)

5312. YLR038C_DSB_s_COPII_normal_ERGL1A_sec_Sec12p_Sar1p_Sec23p_Sec24p_Erv29p_Bet1p_Bos1p_complex Pre budding complex forming for soluble proteins
   H2O + GTP + YLR038C_DSB => H+ + phosphate + GDP + YLR038C_DSB_COP_coated  (endoplasmic reticulum)

5313. YLR043C_DSB_PDI_II_PDI1_ERV2_Ero1p_complex Formation of folding complex with Kar2ATP and disulfide bond formation
   PDI-ox + YLR043C_Kar2ATPcplx => PDI + YLR043C_DSB  (endoplasmic reticulum)

5314. YLR043C DSB ERAD misfold sec Kar2p complex
   3 H2O + 3 ATP + YLR043C_DSB => 3 H+ + 3 phosphate + 3 ADP + YLR043C_DSB_misf  (endoplasmic reticulum)

5315. YLR043C DSB ERAD2A sec Pdi1p complex
   2 glutathione + YLR043C_DSB_misf => 2 H+ + glutathione disulfide + YLR043C_DSB_misf_G1  (endoplasmic reticulum)

5316. YLR043C_DSB_ER no real function3
   YLR043C_DSB_misf_G1 => YLR043C_DSB_misf_G2  (endoplasmic reticulum)

5317. YLR043C_DSB_ER no real function4
   YLR043C_DSB_misf_G2 => YLR043C_DSB_misf_G3  (endoplasmic reticulum)

5318. YLR043C DSB GPImisfoldII
   YLR043C_DSB_misf_G3 => YLR043C_DSB_misf_G4  (endoplasmic reticulum)

5319. YLR043C_DSB_Survaliancecplx formation of misfoled protein_Yos9p_Hrd3p_Hrd1p_Usa1p_Der1p
   YLR043C_DSB_misf_G4 => YLR043C_DSB_misf_G5  (endoplasmic reticulum)

5320. YLR043C DSB cycle accumulation sec pdi1p ero1p complex
   10 oxygen + 20 glutathione + YLR043C_DSB_misf => 10 glutathione disulfide + 10 hydrogen peroxide + YLR043C_DSB_misf2  (endoplasmic reticulum)

5321. YLR043C DSB cycle accumulation sec acc kar2p complex
   30 H2O + 30 ATP + YLR043C_DSB_misf2 => 30 H+ + 30 phosphate + 30 ADP + YLR043C_DSB_misfolding_acc  (endoplasmic reticulum)

5322. YLR043C_DSB_s_COPII_normal_ERGL1A_sec_Sec12p_Sar1p_Sec23p_Sec24p_Erv29p_Bet1p_Bos1p_complex Pre budding complex forming for soluble proteins
   H2O + GTP + YLR043C_DSB => H+ + phosphate + GDP + YLR043C_DSB_COP_coated  (endoplasmic reticulum)

5323. YLR057W_DSB_PDI_II_PDI1_ERV2_Ero1p_complex Formation of folding complex with Kar2ATP and disulfide bond formation
   PDI-ox + YLR057W_Kar2ATPcplx => PDI + YLR057W_DSB  (endoplasmic reticulum)

5324. YLR057W_DSB_ERNG_NG_OSTC_complex ER N-glycosylation
   Glucose(3)Mannose(9)GlucoseNAc(2)-PP-dolichol + YLR057W_DSB => dolichyl phosphate + YLR057W_DSB_G3M9  (endoplasmic reticulum)

5325. YLR057W_DSB_ERNG_FLI_NG_Cwh41p_complex ER Glycan trimming I
   H2O + YLR057W_DSB_G3M9 => D-glucose + YLR057W_DSB_G2M9  (endoplasmic reticulum)

5326. YLR057W_DSB_ERNG_FLII_NG_Rot2p_complex ER Glycan trimming II
   H2O + YLR057W_DSB_G2M9 => D-glucose + YLR057W_DSB_G1M9  (endoplasmic reticulum)

5327. YLR057W_DSB_ERNG_FLIII_NG_Rot2p_complex ER Glycan trimming III
   H2O + YLR057W_DSB_G1M9 => D-glucose + YLR057W_DSB_M9  (endoplasmic reticulum)

5328. YLR057W_DSB_ERNG_FLIV_NG_Mns1p_complex ER demanosylation I
   H2O + YLR057W_DSB_M9 => D-mannose + YLR057W_DSB_M8  (endoplasmic reticulum)

5329. YLR057W_DSB_M8_COPII_TransM_ERGL1B_sec_Sec12p_Sar1p_Sec23p_Sec24p_Bet1p_Bos1p_complex Pre budding complex forming for soluble proteins
   H2O + GTP + YLR057W_DSB_M8 => H+ + phosphate + GDP + YLR057W_DSB_M8_COP_coated  (endoplasmic reticulum)

5330. YLR057W DSB M9 ERAD misfold sec Kar2p complex
   21 H2O + 21 ATP + YLR057W_DSB_M9 => 21 H+ + 21 phosphate + 21 ADP + YLR057W_DSB_M9_misf  (endoplasmic reticulum)

5331. YLR057W DSB M9 ERAD2A sec Pdi1p complex
   2 glutathione + YLR057W_DSB_M9_misf => 2 H+ + glutathione disulfide + YLR057W_DSB_M9_misf_G1  (endoplasmic reticulum)

5332. YLR057W_DSB_M9_ER demanosylation_s_ERAD3A_sec_Mns1p_complex
   H2O + YLR057W_DSB_M9_misf_G1 => D-mannose + YLR057W_DSB_M9_misf_G2  (endoplasmic reticulum)

5333. YLR057W_DSB_M9_ERNG_FL_NG_Htm1p_Pdi1P complex ER demanosylation
   H2O + YLR057W_DSB_M9_misf_G2 => D-mannose + YLR057W_DSB_M9_misf_G3  (endoplasmic reticulum)

5334. YLR057W DSB M9 GPImisfoldII
   YLR057W_DSB_M9_misf_G3 => YLR057W_DSB_M9_misf_G4  (endoplasmic reticulum)

5335. YLR057W_DSB_M9_Survaliancecplx formation of misfoled protein_Yos9p_Hrd3p_Hrd1p_Usa1p_Der1p
   YLR057W_DSB_M9_misf_G4 => YLR057W_DSB_M9_misf_G5  (endoplasmic reticulum)

5336. YLR057W DSB M9 cycle accumulation sec pdi1p ero1p complex
   10 oxygen + 20 glutathione + YLR057W_DSB_M9_misf => 10 glutathione disulfide + 10 hydrogen peroxide + YLR057W_DSB_M9_misf2  (endoplasmic reticulum)

5337. YLR057W DSB M9 cycle accumulation sec acc kar2p complex
   210 H2O + 210 ATP + YLR057W_DSB_M9_misf2 => 210 H+ + 210 phosphate + 210 ADP + YLR057W_DSB_M9_misfolding_acc  (endoplasmic reticulum)

5338. YLR109W_DSB_PDI_II_PDI1_ERV2_Ero1p_complex Formation of folding complex with Kar2ATP and disulfide bond formation
   2 PDI-ox + YLR109W_Kar2ATPcplx => 2 PDI + YLR109W_DSB  (endoplasmic reticulum)

5339. YLR109W DSB ERAD misfold sec Kar2p complex
   4 H2O + 4 ATP + YLR109W_DSB => 4 H+ + 4 phosphate + 4 ADP + YLR109W_DSB_misf  (endoplasmic reticulum)

5340. YLR109W DSB ERAD2A sec Pdi1p complex
   4 glutathione + YLR109W_DSB_misf => 4 H+ + 2 glutathione disulfide + YLR109W_DSB_misf_G1  (endoplasmic reticulum)

5341. YLR109W_DSB_ER no real function3
   YLR109W_DSB_misf_G1 => YLR109W_DSB_misf_G2  (endoplasmic reticulum)

5342. YLR109W_DSB_ER no real function4
   YLR109W_DSB_misf_G2 => YLR109W_DSB_misf_G3  (endoplasmic reticulum)

5343. YLR109W DSB GPImisfoldII
   YLR109W_DSB_misf_G3 => YLR109W_DSB_misf_G4  (endoplasmic reticulum)

5344. YLR109W_DSB_Survaliancecplx formation of misfoled protein_Yos9p_Hrd3p_Hrd1p_Usa1p_Der1p
   YLR109W_DSB_misf_G4 => YLR109W_DSB_misf_G5  (endoplasmic reticulum)

5345. YLR109W DSB cycle accumulation sec pdi1p ero1p complex
   20 oxygen + 40 glutathione + YLR109W_DSB_misf => 20 glutathione disulfide + 20 hydrogen peroxide + YLR109W_DSB_misf2  (endoplasmic reticulum)

5346. YLR109W DSB cycle accumulation sec acc kar2p complex
   40 H2O + 40 ATP + YLR109W_DSB_misf2 => 40 H+ + 40 phosphate + 40 ADP + YLR109W_DSB_misfolding_acc  (endoplasmic reticulum)

5347. YLR109W_DSB_s_COPII_normal_ERGL1A_sec_Sec12p_Sar1p_Sec23p_Sec24p_Erv29p_Bet1p_Bos1p_complex Pre budding complex forming for soluble proteins
   H2O + GTP + YLR109W_DSB => H+ + phosphate + GDP + YLR109W_DSB_COP_coated  (endoplasmic reticulum)

5348. YML130C_DSB_PDI_II_PDI1_ERV2_Ero1p_complex Formation of folding complex with Kar2ATP and disulfide bond formation
   5 PDI-ox + YML130C_Kar2ATPcplx => 5 PDI + YML130C_DSB  (endoplasmic reticulum)

5349. YML130C_DSB_ERNG_NG_OSTC_complex ER N-glycosylation
   9 Glucose(3)Mannose(9)GlucoseNAc(2)-PP-dolichol + YML130C_DSB => 9 dolichyl phosphate + YML130C_DSB_G3M9  (endoplasmic reticulum)

5350. YML130C_DSB_ERNG_FLI_NG_Cwh41p_complex ER Glycan trimming I
   9 H2O + YML130C_DSB_G3M9 => 9 D-glucose + YML130C_DSB_G2M9  (endoplasmic reticulum)

5351. YML130C_DSB_ERNG_FLII_NG_Rot2p_complex ER Glycan trimming II
   9 H2O + YML130C_DSB_G2M9 => 9 D-glucose + YML130C_DSB_G1M9  (endoplasmic reticulum)

5352. YML130C_DSB_ERNG_FLIII_NG_Rot2p_complex ER Glycan trimming III
   9 H2O + YML130C_DSB_G1M9 => 9 D-glucose + YML130C_DSB_M9  (endoplasmic reticulum)

5353. YML130C_DSB_ERNG_FLIV_NG_Mns1p_complex ER demanosylation I
   9 H2O + YML130C_DSB_M9 => 9 D-mannose + YML130C_DSB_M8  (endoplasmic reticulum)

5354. YML130C_DSB_M8_s_COPII_normal_ERGL1A_sec_Sec12p_Sar1p_Sec23p_Sec24p_Erv29p_Bet1p_Bos1p_complex Pre budding complex forming for soluble proteins
   H2O + GTP + YML130C_DSB_M8 => H+ + phosphate + GDP + YML130C_DSB_M8_COP_coated  (endoplasmic reticulum)

5355. YML130C DSB M9 ERAD misfold sec Kar2p complex
   14 H2O + 14 ATP + YML130C_DSB_M9 => 14 H+ + 14 phosphate + 14 ADP + YML130C_DSB_M9_misf  (endoplasmic reticulum)

5356. YML130C DSB M9 ERAD2A sec Pdi1p complex
   10 glutathione + YML130C_DSB_M9_misf => 10 H+ + 5 glutathione disulfide + YML130C_DSB_M9_misf_G1  (endoplasmic reticulum)

5357. YML130C_DSB_M9_ER demanosylation_s_ERAD3A_sec_Mns1p_complex
   9 H2O + YML130C_DSB_M9_misf_G1 => 9 D-mannose + YML130C_DSB_M9_misf_G2  (endoplasmic reticulum)

5358. YML130C_DSB_M9_ERNG_FL_NG_Htm1p_Pdi1P complex ER demanosylation
   9 H2O + YML130C_DSB_M9_misf_G2 => 9 D-mannose + YML130C_DSB_M9_misf_G3  (endoplasmic reticulum)

5359. YML130C DSB M9 GPImisfoldII
   YML130C_DSB_M9_misf_G3 => YML130C_DSB_M9_misf_G4  (endoplasmic reticulum)